# Lysine degradation - Cutibacterium acnes 266
KEGG pathway paw00310
Organism: Cutibacterium acnes 266 (Prokaryotes > Bacteria > Actinomycetota > Cutibacterium)
Derived from the reference map by orthology, which does not show that the pathway is active here.
Class: Metabolism > Amino acid metabolism

Reactions:
5-Oxopentanoate <=> Glutarate. 5-Oxopentanoate + NAD+ + H2O <=> Glutarate + NADH + H+ (R02401, EC 1.2.1.20). Catalysed by succinate-semialdehyde dehydrogenase / glutarate-semialdehyde dehydrogenase: gabD (PAZ_c00820).
Enzyme N6-(dihydrolipoyl)lysine => Enzyme N6-(lipoyl)lysine. Enzyme N6-(dihydrolipoyl)lysine + NAD+ <=> Enzyme N6-(lipoyl)lysine + NADH + H+ (R07618, EC 1.8.1.4). Catalysed by dihydrolipoyl dehydrogenase: lpd (PAZ_c12770).
(2R,5S)-2,5-Diaminohexanoate <=> 2-Amino-5-oxohexanoate. (2R,5S)-2,5-Diaminohexanoate + H2O + NAD+ <=> 2-Amino-5-oxohexanoate + Ammonia + NADH + H+ (R04687, EC 1.4.1.12). Catalysed by 2,4-diaminopentanoate dehydrogenase: dapB2 (PAZ_c23740).
(2R,5S)-2,5-Diaminohexanoate <=> 2-Amino-5-oxohexanoate. (2R,5S)-2,5-Diaminohexanoate + H2O + NADP+ <=> 2-Amino-5-oxohexanoate + Ammonia + NADPH + H+ (R04688, EC 1.4.1.12). Catalysed by 2,4-diaminopentanoate dehydrogenase: dapB2.
